reconB (resendislab/Modeling_Heterogeneity_Cancer_Metabolism_MICOM): Transport, golgi apparatus
Organism: Homo sapiens
16 reactions and 4 genes.

1. CMP-Sia Golgi transport via CMP antiport
   CMP(2-) [Golgi apparatus] + CMP-N-acetyl-beta-neuraminate(2-) [cytoplasm] <-> CMP(2-) [cytoplasm] + CMP-N-acetyl-beta-neuraminate(2-) [Golgi apparatus]
   Genes: SLC35A1
   Evidence: PMID 12759756, 9010752, 9644260

2. digalsgalside hs intracellular transport
   Digalactosylceramidesulfate [cytoplasm] <-> Digalactosylceramidesulfate [Golgi apparatus]
   Evidence: PMID 8206147
   Note: unknown mechanism for transport - intracellular transport occurs, most details are unknown - see for example Varki glycobiology text or numerous reviews (PMID: 8206147) NJ

3. digalside hs intracellular transport
   Digalactosylceramide [cytoplasm] <-> Digalactosylceramide [Golgi apparatus]
   Note: unknown mechanism for transport - however must get to other intracellular compartments (e.g. lysosome for degradation) NJ

4. F1alpha transport (from golgi to lysosome)
   F1alpha [Golgi apparatus] <-> F1alpha [lysosome]

5. galgluside hs intracellular transport
   beta-D-galactosyl-(1->4)-beta-D-glucosyl-(1<->1)-N-acylsphingosine [cytoplasm] <-> beta-D-galactosyl-(1->4)-beta-D-glucosyl-(1<->1)-N-acylsphingosine [Golgi apparatus]
   Note: unknown mechanism for transport - however must get to other intracellular compartments (e.g. lysosome for degradation) NJ

6. galactocerebroside intracellular transport
   N-acyl-beta-D-galactosylsphingosine [cytoplasm] <-> N-acyl-beta-D-galactosylsphingosine [Golgi apparatus]
   Note: unknown mechanism for transport - not known if it is energy dependent or not, recycling and IC transport is important to get it to other areas of the cell NJ

7. gt1a hs intracellular transport
   alpha-Neu5Ac-(2->8)-alpha-Neu5Ac-(2->3)-beta-Gal-(1->3)-beta-GalNAc-(1->4)-[alpha-Neu5Ac-(2->3)]-beta-Gal-(1->4)-beta-Glc-(1<->1')-Cer [cytoplasm] <-> alpha-Neu5Ac-(2->8)-alpha-Neu5Ac-(2->3)-beta-Gal-(1->3)-beta-GalNAc-(1->4)-[alpha-Neu5Ac-(2->3)]-beta-Gal-(1->4)-beta-Glc-(1<->1')-Cer [Golgi apparatus]
   Evidence: PMID 8206147
   Note: unknown mechanism for transport - intracellular transport occurs, most details are unknown - see for example Varki glycobiology text or numerous reviews (PMID: 8206147) NJ

8. H2O transport, Golgi apparatus
   H2O [cytoplasm] <-> H2O [Golgi apparatus]

9. proton diffusion (Golgi)
   H+ [Golgi apparatus] <-> H+ [cytoplasm]

10. 3-Phosphoadenylyl sufate Golgi transport
   3'-phosphonato-5'-adenylyl sulfate(4-) [cytoplasm] <-> 3'-phosphonato-5'-adenylyl sulfate(4-) [Golgi apparatus]
   Genes: SLC35B2
   Evidence: PMID 12716889

11. adenosine 3,5-bisphosphate Golgi transport
   adenosine 3',5'-bismonophosphate(4-) [Golgi apparatus] -> adenosine 3',5'-bismonophosphate(4-) [cytoplasm]

12. phosphate transport, Golgi apparatus
   phosphate [Golgi apparatus] -> phosphate [cytoplasm]

13. Ser/Thr transport (from golgi to lysosome)
   protein-linked serine or threonine residue (O-glycosylation site) [Golgi apparatus] <-> protein-linked serine or threonine residue (O-glycosylation site) [lysosome]
   Evidence: PMID 10811962, 11161786

14. UDP-Gal Golgi transport via CMP antiport
   UDP-D-galactose(2-) [cytoplasm] + UMP(2-) [Golgi apparatus] <-> UDP-D-galactose(2-) [Golgi apparatus] + UMP(2-) [cytoplasm]
   Genes: SLC35A2
   Evidence: PMID 11784306, 8889805, 9010752, 9399569, 9562625

15. UDP-GalNAc Golgi transport via CMP antiport
   UMP(2-) [Golgi apparatus] + UDP-N-acetyl-D-galactosamine(2-) [cytoplasm] <-> UDP-N-acetyl-D-galactosamine(2-) [Golgi apparatus] + UMP(2-) [cytoplasm]
   Genes: SLC35A2
   Evidence: PMID 11784306, 8889805, 9010752, 9399569, 9562625

16. UDP-GlcNAc Golgi transport via CMP antiport
   UDP-N-acetyl-alpha-D-glucosamine(2-) [cytoplasm] + UMP(2-) [Golgi apparatus] <-> UDP-N-acetyl-alpha-D-glucosamine(2-) [Golgi apparatus] + UMP(2-) [cytoplasm]
   Genes: SLC35D2
   Evidence: PMID 15082721, 15607426

Genes: SLC35A1, SLC35B2, SLC35A2, SLC35D2